One subsystem of AGORA2 Streptococcus mutans M21, a genome-scale metabolic model of Streptococcus mutans M21, version 2.01: 11 reactions and 13 genes.

- D-Arabinonate <-> 2-Dehydro-3-deoxy-D-xylonate + Water in the cytosol. D-Arabinonate hydro-lyase, encoded by WP_002283402.1.
- L-arabinitol + Nicotinamide adenine dinucleotide phosphate <-> L-arabinose + proton + Nicotinamide adenine dinucleotide phosphate - reduced in the cytosol. L-arabinitol:NADP oxidoreductase (EC 1.1.1.21), encoded by SMU62_RS05815.
- L-arabinose <-> L-Ribulose in the cytosol. L-arabinose isomerase (EC 5.3.1.4), encoded by WP_002270695.1 or SMU62_RS02680.
- D-ribose <-> D-ribulose in the cytosol. D ribose aldose ketose isomerase, encoded by SMU62_RS09040.
- gamma-D-Galactonolactone + Water <-> D-Galactonate + proton in the cytosol. D-Galactono-1,4-lactone hydroxyacylhydrolase, encoded by WP_002283822.1.
- ATP + D-Galacturonate <-> ADP + D-Galacturonate 1-phosphate in the cytosol. ATP:D-galacturonate 1-phosphotransferase, encoded by WP_002262709.1.
- D-glucuronate <-> D-Fructuronate in the cytosol. glucuronate isomerase (D-glucuronate) (EC 5.3.1.12), encoded by WP_002283674.1.
- D-Galacturonate <-> D-Tagaturonate in the cytosol. glucuronate isomerase (D-galacturonate) (EC 5.3.1.12), encoded by WP_002283674.1.
- L-Ribulose 5-phosphate <-> L-Xylulose 5-phosphate in the cytosol. L-ribulose-5-phosphate 3-epimerase (EC 5.1.3.22, 5.-.-.-), encoded by 857133.3.269_38.peg.
- L-Ribulose 5-phosphate <-> D-xylulose 5-phosphate(2-) in the cytosol. L-ribulose-phosphate 4-epimerase (EC 5.1.3.4), encoded by SMU62_RS07230 or WP_002270812.1.
- aldehydo-D-xylose <-> D-xylulose in the cytosol. xylose isomerase (EC 5.3.1.5), encoded by SMU62_RS01380 or I6L88_RS07480 [WP_002266501.1].

Subsystem: Pentose and glucuronate interconversions